A KEGG organism pathway
Organism: Burkholderia vietnamiensis LMG 10929 (Prokaryotes > Bacteria > Betaproteobacteria > Burkholderia)
Projected from a reference pathway through KEGG orthologs, so not all of it need apply to this organism.

[Reaction sequence 1]
Step 1: L-Tyrosine <=> 3-(4-Hydroxyphenyl)pyruvate. L-Tyrosine + 2-Oxoglutarate <=> 3-(4-Hydroxyphenyl)pyruvate + L-Glutamate (R00734, EC 2.6.1.57, 2.6.1.9). Catalysed by histidinol-phosphate aminotransferase: hisC (AK36_1093), hisC (AK36_3989), hisC (AK36_412); aromatic-amino-acid transaminase: AK36_1676, AK36_4036.
Step 2: 3-(4-Hydroxyphenyl)pyruvate => Homogentisate. 3-(4-Hydroxyphenyl)pyruvate + Oxygen <=> Homogentisate + CO2 (R02521, EC 1.13.11.27). Catalysed by 4-hydroxyphenylpyruvate dioxygenase: AK36_4000, hppD (AK36_523).
Step 3: Homogentisate => 4-Maleylacetoacetate. Homogentisate + Oxygen <=> 4-Maleylacetoacetate (R02519, EC 1.13.11.5). Catalysed by homogentisate 1,2-dioxygenase: hmgA (AK36_48).
Step 4: 4-Maleylacetoacetate <=> 4-Fumarylacetoacetate (R03181, EC 5.2.1.2). Catalysed by maleylacetoacetate isomerase: maiA (AK36_1088).
Step 5: 4-Fumarylacetoacetate => Acetoacetate + Fumarate. Acetoacetate + Fumarate <=> 4-Fumarylacetoacetate + H2O (R01364, EC 3.7.1.2). Catalysed by fumarylacetoacetase: fahA (AK36_47); fumarylacetoacetate (FAA) hydrolase: AK36_994.

[Reaction sequence 2]
Step 1: 3,4-Dihydroxyphenylacetate <=> 2-Hydroxy-5-carboxymethylmuconate semialdehyde. 3,4-Dihydroxyphenylacetate + Oxygen <=> 2-Hydroxy-5-carboxymethylmuconate semialdehyde (R03303, EC 1.13.11.15). Catalysed by 3,4-dihydroxyphenylacetate 2,3-dioxygenase: hpaD (AK36_4114).
Step 2: 2-Hydroxy-5-carboxymethylmuconate semialdehyde <=> 5-Carboxymethyl-2-hydroxymuconate. 2-Hydroxy-5-carboxymethylmuconate semialdehyde + NAD+ + H2O <=> 5-Carboxymethyl-2-hydroxymuconate + NADH + H+ (R04418, EC 1.2.1.60). Catalysed by 5-carboxymethyl-2-hydroxymuconic-semialdehyde dehydrogenase: hpaE (AK36_4115).
Step 3: 5-Carboxymethyl-2-hydroxymuconate <=> 5-Carboxy-2-oxohept-3-enedioate (R04379, EC 5.3.3.10). Catalysed by 5-carboxymethyl-2-hydroxymuconate isomerase: AK36_4113.
Step 4: 5-Carboxy-2-oxohept-3-enedioate => 2-Hydroxyhepta-2,4-dienedioate. 5-Carboxy-2-oxohept-3-enedioate <=> 2-Hydroxyhepta-2,4-dienedioate + CO2 (R04380, EC 4.1.1.68). Catalysed by 5-oxopent-3-ene-1,2,5-tricarboxylate decarboxylase / 2-hydroxyhepta-2,4-diene-1,7-dioate isomerase: hpaG (AK36_4116), AK36_4117.
Step 5: 2-Hydroxyhepta-2,4-dienedioate <=> 2-Oxohept-3-enedioate. 2-Oxohept-3-enedioate <=> 2-Hydroxyhepta-2,4-dienedioate (R04134, EC 5.3.3.-). Catalysed by 5-oxopent-3-ene-1,2,5-tricarboxylate decarboxylase / 2-hydroxyhepta-2,4-diene-1,7-dioate isomerase: hpaG, AK36_4117.

[Further reactions]
3,4-Dihydroxyphenylacetaldehyde => 3,4-Dihydroxyphenylacetate. 3,4-Dihydroxyphenylacetaldehyde + NAD+ + H2O <=> 3,4-Dihydroxyphenylacetate + NADH + H+ (R03300, EC 1.2.1.39). Catalysed by phenylacetaldehyde dehydrogenase: AK36_5088.
4-Hydroxyphenylacetaldehyde <=> 4-Hydroxyphenylacetate. 4-Hydroxyphenylacetaldehyde + NAD+ + H2O <=> 4-Hydroxyphenylacetate + NADH + H+ (R02695, EC 1.2.1.39). Catalysed by phenylacetaldehyde dehydrogenase: AK36_5088.
3-Fumarylpyruvate => Pyruvate + Fumarate. 3-Fumarylpyruvate + H2O <=> Fumarate + Pyruvate (R01085, EC 3.7.1.20). Catalysed by fumarylpyruvate hydrolase: AK36_3837.
2-Hydroxyhepta-2,4-dienedioate => 2,4-Dihydroxyhept-2-enedioate. 2-Hydroxyhepta-2,4-dienedioate + H2O <=> 2,4-Dihydroxyhept-2-enedioate (R06897, EC 4.2.1.-). Catalysed by 2-oxo-hept-3-ene-1,7-dioate hydratase: hpaH (AK36_4112).
2,4-Dihydroxyhept-2-enedioate => Succinate semialdehyde. Succinate semialdehyde + Pyruvate <=> 2,4-Dihydroxyhept-2-enedioate (R01647, EC 4.1.2.52). Catalysed by 4-hydroxy-2-oxoheptanedioate aldolase: hpaI (AK36_4111).
Succinate semialdehyde => Succinate. Succinate semialdehyde + NAD+ + H2O <=> Succinate + NADH + H+ (R00713, EC 1.2.1.16). Catalysed by succinate-semialdehyde dehydrogenase / glutarate-semialdehyde dehydrogenase: gabD (AK36_3171), AK36_3960, AK36_3980, AK36_5082, AK36_5867.
Succinate semialdehyde => Succinate. Succinate semialdehyde + NADP+ + H2O <=> Succinate + NADPH + H+ (R00714, EC 1.2.1.16, 1.2.1.79). Catalysed by succinate-semialdehyde dehydrogenase / glutarate-semialdehyde dehydrogenase: gabD, AK36_3960, AK36_3980, AK36_5082, AK36_5867.
2-Oxohept-3-enedioate => 2,4-Dihydroxyhept-2-enedioate. 2-Oxohept-3-enedioate + H2O <=> 2,4-Dihydroxyhept-2-enedioate (R04132, EC 4.2.1.-). Catalysed by 2-oxo-hept-3-ene-1,7-dioate hydratase: hpaH.
(R)-3-(4-Hydroxyphenyl)lactate <=> 3-(4-Hydroxyphenyl)pyruvate. (R)-3-(4-Hydroxyphenyl)lactate + NAD+ <=> 3-(4-Hydroxyphenyl)pyruvate + NADH + H+ (R03337, EC 1.1.1.237). Catalysed by hydroxycarboxylate dehydrogenase B: AK36_3467.
(R)-3-(4-Hydroxyphenyl)lactate <=> 3-(4-Hydroxyphenyl)pyruvate. (R)-3-(4-Hydroxyphenyl)lactate + NADP+ <=> 3-(4-Hydroxyphenyl)pyruvate + NADPH + H+ (R03339, EC 1.1.1.237). Catalysed by hydroxycarboxylate dehydrogenase B: AK36_3467.
3,4-Dihydroxyphenylethyleneglycol <=> 3,4-Dihydroxymandelaldehyde. 3,4-Dihydroxyphenylethyleneglycol + NAD+ <=> 3,4-Dihydroxymandelaldehyde + NADH + H+ (R04880, EC 1.1.1.1). Catalysed by alcohol dehydrogenase: AK36_2168; S-(hydroxymethyl)glutathione dehydrogenase / alcohol dehydrogenase: AK36_5894; alcohol dehydrogenase, propanol-preferring: AK36_2168, adhA (AK36_3880), AK36_5766.

This pathway is Tyrosine metabolism - Burkholderia vietnamiensis LMG 10929.
KEGG pathway bve00350
Class: Metabolism > Amino acid metabolism

[Modules complete in this genome]
Tyrosine degradation, tyrosine => homogentisate (M00044)
Homoprotocatechuate degradation, homoprotocatechuate => 2-oxohept-3-enedioate (M00533)
